new_reduced.xml (JoPkb/RBA_cutsets): genome-scale metabolic model of an organism or community that the file does not name
File new_reduced.xml in the GitHub repository JoPkb/RBA_cutsets.

The model has 2117 reactions, 937 metabolites and 0 genes. Metabolites by compartment: int 847, ext 90.
The model file names no subsystems; reactions are grouped by the subsystem or pathway that their identifiers have in BiGG, VMH, KEGG or MetaCyc, so a group may be only a fragment of its pathway.

Subsystems (reactions, genes):
- Reactions with no subsystem: 2048, 0
- Transport: 69, 0